Citric Acid Cycle in Clostridium acetobutylicum ATCC 824
Subsystem of iFS431 (IdunBurgos/Ruminiclostridium-cellullolyticum-model-final), a genome-scale metabolic model of Clostridium acetobutylicum ATCC 824. It holds 7 reactions and 7 genes.
The model file names no subsystems; reactions are grouped by the subsystem or pathway that their identifiers have in BiGG, VMH, KEGG or MetaCyc, so a group may be only a fragment of its pathway.

1. fumarase (FUM), EC 4.2.1.2
   H2O + Fumarate <=> L-Malate  (cytoplasm)
   Genes: CAC3091 and CAC3090

2. malate dehydrogenase (MDH), EC 1.1.1.299, 1.1.1.37
   NAD + L-Malate <=> H+ + Oxaloacetate + NADH  (cytoplasm)
   Genes: CAC0566

3. citrate synthase (CS), EC 2.3.3.1, 2.3.3.16, 2.3.3.3
   H2O + Oxaloacetate + Acetyl-CoA => H+ + Citrate + CoA  (cytoplasm)

4. aconitase (ACONT), EC 4.2.1.3
   Citrate <=> Isocitrate  (cytoplasm)
   Genes: CAC0971

5. Isocitrate dehydrogenase (NAD) (ICDHxm), EC 1.1.1.286, 1.1.1.41
   NAD + Isocitrate <=> NADH + CO2 + 2-Oxoglutarate  (cytoplasm)
   Genes: CAC0972

6. Succinate dehydrogenase (SUCD1), EC 1.3.5.1
   2 H+ + Fumarate + ferredoxin (reduced) 2[4Fe-4S] <=> ferredoxin (oxidized) 2[4Fe-4S] + Succinate  (cytoplasm)

7. Succinate--CoA ligase (ADP-forming) (SUCOAS), EC 6.2.1.5
   ATP + CoA + Succinate <=> ADP + Phosphate + Succinyl-CoA  (cytoplasm)
   Genes: CAP0163 and CAP0164